Pentose and Glucuronate Interconversions in Homo sapiens
Subsystem of Result_H_sapiens_RECON1 (ankueken/SCC), a genome-scale metabolic model of Homo sapiens. It holds 17 reactions and 5 genes.

reaction | equation | compartment | EC | gene rule | PMID
ARABR: Arabinose reductase | H+ + Nicotinamide adenine dinucleotide phosphate - reduced + L-Arabinose -> Nicotinamide adenine dinucleotide phosphate + L Arabinitol C5H12O5 | cytosol | 1.1.1.2, 1.1.1.21 | AKR1A1 or AKR7A2 or AKR1A1 or AKR1B1 | -
ABTD: L-arabinitol 4-dehydrogenase | Nicotinamide adenine dinucleotide + L Arabinitol C5H12O5 -> H+ + Nicotinamide adenine dinucleotide - reduced + L-Xylulose | cytosol | 1.1.1.12 | - | -
ABTD_rev: L-arabinitol 4-dehydrogenase | H+ + Nicotinamide adenine dinucleotide - reduced + L-Xylulose -> Nicotinamide adenine dinucleotide + L Arabinitol C5H12O5 | cytosol | 1.1.1.12 | - | -
DGULND_rev: Dehydro-L-gulonate decarboxylase | CO2 + L-Xylulose -> H+ + 3-Dehydro-L-gulonate | cytosol | 4.1.1.34 | - | -
DGULND: Dehydro-L-gulonate decarboxylase | H+ + 3-Dehydro-L-gulonate -> CO2 + L-Xylulose | cytosol | 4.1.1.34 | - | -
XYLUR: Xylulose reductase | H+ + Nicotinamide adenine dinucleotide phosphate - reduced + L-Xylulose -> Nicotinamide adenine dinucleotide phosphate + Xylitol C5H12O5 | cytosol | 1.1.1.10 | DCXR | -
XYLTD_D: Xylitol dehydrogenase  D xyulose forming | Nicotinamide adenine dinucleotide + Xylitol C5H12O5 -> H+ + Nicotinamide adenine dinucleotide - reduced + D-Xylulose | cytosol | 1.1.1.14, 1.1.1.9 | - | -
XYLK: Xylulokinase | ATP + D-Xylulose -> H+ + ADP + D-Xylulose 5-phosphate | cytosol | 2.7.1.17 | XYLB | -
XYLTD_D_rev: Xylitol dehydrogenase  D xyulose forming | H+ + Nicotinamide adenine dinucleotide - reduced + D-Xylulose -> Nicotinamide adenine dinucleotide + Xylitol C5H12O5 | cytosol | 1.1.1.14, 1.1.1.9 | - | -
XYLUR_rev: Xylulose reductase | Nicotinamide adenine dinucleotide phosphate + Xylitol C5H12O5 -> H+ + Nicotinamide adenine dinucleotide phosphate - reduced + L-Xylulose | cytosol | 1.1.1.10 | DCXR | -
GULN3D_rev: L-gulonate 3-dehydrogenase | H+ + Nicotinamide adenine dinucleotide - reduced + 3-Dehydro-L-gulonate -> Nicotinamide adenine dinucleotide + Guln c | cytosol | 1.1.1.45 | - | -
GULN3D: L-gulonate 3-dehydrogenase | Nicotinamide adenine dinucleotide + Guln c -> H+ + Nicotinamide adenine dinucleotide - reduced + 3-Dehydro-L-gulonate | cytosol | 1.1.1.45 | - | -
UDPG1P: UDPglucuronate uridine-monophosphohydrolase | H2O + UDP-D-glucuronate -> 2 H+ + UMP + D-Glucuronate 1-phosphate | cytosol | - | - | -
GUR1PP: Glucuronate 1-phosphate phosphatase | H2O + D-Glucuronate 1-phosphate -> Phosphate + D-Glucuronate | cytosol | - | - | -
UDPGNP: UDP-glucuronate glucuronohydrolase | H2O + UDP-D-glucuronate -> H+ + UDP + D-Glucuronate | cytosol | 2.4.1.17, 3.2.1 | - | -
GULNDer: Gulonate dehydrogenase, endoplasmic reticulum | H+ + Nicotinamide adenine dinucleotide phosphate - reduced + D-Glucuronate -> Nicotinamide adenine dinucleotide phosphate + Guln c | endoplasmic reticulum | 1.1.1.19, 1.1.1.2 | - | -
GULNDer_rev: Gulonate dehydrogenase, endoplasmic reticulum | Nicotinamide adenine dinucleotide phosphate + Guln c -> H+ + Nicotinamide adenine dinucleotide phosphate - reduced + D-Glucuronate | endoplasmic reticulum | 1.1.1.19, 1.1.1.2 | - | -

Genes: AKR1A1, AKR7A2, AKR1B1, XYLB, DCXR